Generic genome-scale metabolic model of Homo sapiens (QuantitativeBiology/ai-hackathon-humangem): Lipoic acid metabolism
Organism: Homo sapiens
5 reactions and 11 genes.

- H+ + lipoic acid + NADH ⇌ dihydrolipoate + NAD+ in the cytosol. dihydrolipoamide dehydrogenase (lipoic acid) (EC 1.8.1.4), encoded by DLD.
- [protein]-N6-(lipoyl)lysine + H+ + NADH ⇌ [protein]-N6-(dihydrolipoyl)lysine + NAD+ in the mitochondria. protein N6-(dihydrolipoyl)lysine:NAD+ oxidoreductase (EC 1.8.1.4), encoded by DLD.
- [protein]-N6-(lipoyl)lysine + NH3 → lipoamide + [glycine cleavage system H protein]-L-lysine in the mitochondria. lipoyl transfer from H protein to E2 (LIPT1) (EC 2.3.1.200), encoded by LIPT1. PMID 29987032.
- octanoyl-[ACP] + [glycine cleavage system H protein]-L-lysine → [protein]-N6-(octanoyl)lysine + mitoACP in the mitochondria. octanoyl-[acp]:protein N6-octanoyltransferase (EC 2.3.1.181), encoded by NDUFAB1 and GCSH and LIPT2. PMID 24777537, 28757203.
- [protein]-N6-(octanoyl)lysine + 3 H+ + NADPH + 2 SAM + 4Fe4S iron-sulfur cluster → [protein]-N6-(dihydrolipoyl)lysine + 2 5-deoxyadenosine + 4 Fe2+ + 2 H2S + 2 methionine + NADP+ in the mitochondria. lipoyl synthase (EC 2.8.1.8), encoded by (LIAS and FDX1 and GCSH and FDXR and ISCA1) or (LIAS and FDX1 and GCSH and FDXR and ISCA2) or (LIAS and FDX1 and GCSH and FDXR and NFU1). PMID 24777537, 31493409, 36281303, 37453661.

Genes: DLD, NDUFAB1, GCSH, LIPT2, LIAS, FDX1, FDXR, ISCA1, ISCA2, NFU1, LIPT1